CoA synthesis in Helicobacter pylori CPY1962
Subsystem of AGORA2 Helicobacter pylori CPY1962, a genome-scale metabolic model of Helicobacter pylori CPY1962, version 2.01. It holds 11 reactions and 10 genes.
Reactions are grouped by the subsystem they have in other AGORA2 strains.

1. acyl-carrier protein synthase (ACPS1), EC 2.7.8.7
   apoprotein + CoA => acyl carrier protein + H+ + adenosine 3,5-bismonophosphate(4-)  (cytoplasm)
   Genes: AYS26_RS05645

2. 3-methyl-2-oxobutanoate hydroxymethyltransferase (MOHMT), EC 2.1.2.11
   3-methyl-2-oxobutanoate + H2O + 5,10-Methylenetetrahydrofolate => 2-Dehydropantoate + 5,6,7,8-Tetrahydrofolate  (cytoplasm)
   Genes: 992016.3.637.peg

3. 2 dehydropantoate 2 reductase (DPRr), EC 1.1.1.169
   2-Dehydropantoate + H+ + NADPH <=> NADP+ + (R)-Pantoate  (cytoplasm)
   Genes: AYS26_RS02665 or WP_001207786.1

4. pantothenate synthase (PANTS), EC 6.3.2.1
   beta-alanine + ATP + (R)-Pantoate => AMP + H+ + (R)-Pantothenate + Diphosphate  (cytoplasm)
   Genes: 992016.3.224.peg

5. Pantothenate Kinase (PNTK), EC 2.7.1.33
   ATP + (R)-Pantothenate => D-4-Phosphopantothenate + ADP + H+  (cytoplasm)
   Genes: 992016.3.744_9.peg

6. Phosphopantothenate-Cysteine Ligase (PPNCL3), EC 6.3.2.-, 6.3.2.5
   D-4-Phosphopantothenate + ATP + L-cysteine => N-((R)-4-Phosphopantothenoyl)-L-cysteine + AMP + H+ + Diphosphate  (cytoplasm)
   Genes: AYS26_RS05835

7. Phosphopantothenoylcysteine Decarboxylase (PPCDC), EC 4.1.1.36
   N-((R)-4-Phosphopantothenoyl)-L-cysteine + H+ => CO2 + Pantetheine 4-phosphate  (cytoplasm)
   Genes: 992016.3.1238.peg

8. Phosphopantetheine Adenylyltransferase (Ec 2.7.7.3) (PTPAT)
   ATP + H+ + Pantetheine 4-phosphate => Dephospho-CoA + Diphosphate  (cytoplasm)
   Genes: 992016.3.75_15.peg

9. Dephospho Coenzyme A Kinase (DPCOAK), EC 2.7.1.24
   ATP + Dephospho-CoA => ADP + CoA + H+  (cytoplasm)
   Genes: 992016.3.1229_12.peg

10. ATP:Pantothenate 4-Phosphotransferase (r0578), EC 2.7.1.33
   ATP + pantetheine <=> ADP + H+ + Pantetheine 4-phosphate  (cytoplasm)
   Genes: 992016.3.744_9.peg

11. (R)-4-Phosphopantothenate:L-Cysteine Ligase Ec:6.3.2.5 (r0671)
   D-4-Phosphopantothenate + CTP + L-cysteine => N-((R)-4-Phosphopantothenoyl)-L-cysteine + CMP + H+ + Diphosphate  (cytoplasm)
   Genes: 992016.3.1238.peg

Genes: AYS26_RS05645, 992016.3.1229_12.peg, AYS26_RS02665, WP_001207786.1, 992016.3.637.peg, 992016.3.224.peg, 992016.3.744_9.peg, 992016.3.1238.peg, AYS26_RS05835, 992016.3.75_15.peg